Pathway: Fatty acid metabolism - Methylacidiphilum infernorum
KEGG pathway min01212
Organism: Methylacidiphilum infernorum (Prokaryotes > Bacteria > Verrucomicrobiota > Methylacidiphilum)
Derived from the reference map by orthology, which does not show that the pathway is active here.
Class: Pathway map

## Fatty acid biosynthesis, elongation (module M00083, complete in this genome)
1) Acetyl-[acyl-carrier protein] + Malonyl-[acyl-carrier protein] => Acetoacetyl-[acp]. Acetyl-[acyl-carrier protein] + Malonyl-[acyl-carrier protein] <=> Acetoacetyl-[acp] + CO2 + Acyl-carrier protein (R04355, EC 2.3.1.179). Catalysed by 3-oxoacyl-[acyl-carrier-protein] synthase II: fabB (Minf_0430).
2) Acetoacetyl-[acp] => (3R)-3-Hydroxybutanoyl-[acyl-carrier protein]. (3R)-3-Hydroxybutanoyl-[acyl-carrier protein] + NADP+ <=> Acetoacetyl-[acp] + NADPH + H+ (R04533, EC 1.1.1.100). Catalysed by 3-oxoacyl-[acyl-carrier protein] reductase: fabG (Minf_0432), fabG (Minf_0715).
3) (3R)-3-Hydroxybutanoyl-[acyl-carrier protein] => But-2-enoyl-[acyl-carrier protein]. (3R)-3-Hydroxybutanoyl-[acyl-carrier protein] <=> But-2-enoyl-[acyl-carrier protein] + H2O (R04428, EC 4.2.1.59). Catalysed by UDP-3-O-[3-hydroxymyristoyl] N-acetylglucosamine deacetylase / 3-hydroxyacyl-[acyl-carrier-protein] dehydratase: lpxC (Minf_2131).
4) But-2-enoyl-[acyl-carrier protein] => Butyryl-[acp]. Butyryl-[acp] + NAD+ <=> But-2-enoyl-[acyl-carrier protein] + NADH + H+ (R04429, EC 1.3.1.9). Catalysed by enoyl-[acyl-carrier protein] reductase I: fabI (Minf_1633). Alternatively: Butyryl-[acp] + NADP+ <=> But-2-enoyl-[acyl-carrier protein] + NADPH + H+ (R04430, EC 1.3.1.10). Catalysed by enoyl-[acyl-carrier protein] reductase I: fabI.
5) Butyryl-[acp] + Malonyl-[acyl-carrier protein] => 3-Oxohexanoyl-[acp]. Butyryl-[acp] + Malonyl-[acyl-carrier protein] <=> 3-Oxohexanoyl-[acp] + CO2 + Acyl-carrier protein (R04952, EC 2.3.1.179). Catalysed by 3-oxoacyl-[acyl-carrier-protein] synthase II: fabB.
6) 3-Oxohexanoyl-[acp] => (3R)-3-Hydroxyhexanoyl-[acyl-carrier protein]. (3R)-3-Hydroxyhexanoyl-[acyl-carrier protein] + NADP+ <=> 3-Oxohexanoyl-[acp] + NADPH + H+ (R04953, EC 1.1.1.100). Catalysed by 3-oxoacyl-[acyl-carrier protein] reductase: fabG.
7) (3R)-3-Hydroxyhexanoyl-[acyl-carrier protein] => trans-Hex-2-enoyl-[acp]. (3R)-3-Hydroxyhexanoyl-[acyl-carrier protein] <=> trans-Hex-2-enoyl-[acp] + H2O (R04954, EC 4.2.1.59). Catalysed by UDP-3-O-[3-hydroxymyristoyl] N-acetylglucosamine deacetylase / 3-hydroxyacyl-[acyl-carrier-protein] dehydratase: lpxC.
8) trans-Hex-2-enoyl-[acp] => Hexanoyl-[acp]. Hexanoyl-[acp] + NAD+ <=> trans-Hex-2-enoyl-[acp] + NADH + H+ (R04955, EC 1.3.1.9). Catalysed by enoyl-[acyl-carrier protein] reductase I: fabI. Alternatively: Hexanoyl-[acp] + NADP+ <=> trans-Hex-2-enoyl-[acp] + NADPH + H+ (R04956, EC 1.3.1.10). Catalysed by enoyl-[acyl-carrier protein] reductase I: fabI.
9) Hexanoyl-[acp] + Malonyl-[acyl-carrier protein] => 3-Oxooctanoyl-[acp]. Hexanoyl-[acp] + Malonyl-[acyl-carrier protein] <=> 3-Oxooctanoyl-[acp] + CO2 + Acyl-carrier protein (R04957, EC 2.3.1.179). Catalysed by 3-oxoacyl-[acyl-carrier-protein] synthase II: fabB.
10) 3-Oxooctanoyl-[acp] => (3R)-3-Hydroxyoctanoyl-[acyl-carrier protein]. (3R)-3-Hydroxyoctanoyl-[acyl-carrier protein] + NADP+ <=> 3-Oxooctanoyl-[acp] + NADPH + H+ (R04536, EC 1.1.1.100). Catalysed by 3-oxoacyl-[acyl-carrier protein] reductase: fabG.
11) (3R)-3-Hydroxyoctanoyl-[acyl-carrier protein] => trans-Oct-2-enoyl-[acp]. (3R)-3-Hydroxyoctanoyl-[acyl-carrier protein] <=> trans-Oct-2-enoyl-[acp] + H2O (R04537, EC 4.2.1.59). Catalysed by UDP-3-O-[3-hydroxymyristoyl] N-acetylglucosamine deacetylase / 3-hydroxyacyl-[acyl-carrier-protein] dehydratase: lpxC.
12) trans-Oct-2-enoyl-[acp] => Octanoyl-[acp]. Octanoyl-[acp] + NAD+ <=> trans-Oct-2-enoyl-[acp] + NADH + H+ (R04958, EC 1.3.1.9). Catalysed by enoyl-[acyl-carrier protein] reductase I: fabI. Alternatively: Octanoyl-[acp] + NADP+ <=> trans-Oct-2-enoyl-[acp] + NADPH + H+ (R04959, EC 1.3.1.10). Catalysed by enoyl-[acyl-carrier protein] reductase I: fabI.
13) Octanoyl-[acp] + Malonyl-[acyl-carrier protein] => 3-Oxodecanoyl-[acp]. Octanoyl-[acp] + Malonyl-[acyl-carrier protein] <=> 3-Oxodecanoyl-[acp] + CO2 + Acyl-carrier protein (R04960, EC 2.3.1.179). Catalysed by 3-oxoacyl-[acyl-carrier-protein] synthase II: fabB.
14) 3-Oxodecanoyl-[acp] => (3R)-3-Hydroxydecanoyl-[acyl-carrier protein]. (3R)-3-Hydroxydecanoyl-[acyl-carrier protein] + NADP+ <=> 3-Oxodecanoyl-[acp] + NADPH (R04534, EC 1.1.1.100). Catalysed by 3-oxoacyl-[acyl-carrier protein] reductase: fabG.
15) (3R)-3-Hydroxydecanoyl-[acyl-carrier protein] => trans-Dec-2-enoyl-[acp]. (3R)-3-Hydroxydecanoyl-[acyl-carrier protein] <=> trans-Dec-2-enoyl-[acp] + H2O (R04535, EC 4.2.1.59). Catalysed by UDP-3-O-[3-hydroxymyristoyl] N-acetylglucosamine deacetylase / 3-hydroxyacyl-[acyl-carrier-protein] dehydratase: lpxC.
16) trans-Dec-2-enoyl-[acp] => Decanoyl-[acp]. Decanoyl-[acp] + NAD+ <=> trans-Dec-2-enoyl-[acp] + NADH + H+ (R04961, EC 1.3.1.9). Catalysed by enoyl-[acyl-carrier protein] reductase I: fabI. Alternatively: Decanoyl-[acp] + NADP+ <=> trans-Dec-2-enoyl-[acp] + NADPH + H+ (R04962, EC 1.3.1.10). Catalysed by enoyl-[acyl-carrier protein] reductase I: fabI.
17) Decanoyl-[acp] + Malonyl-[acyl-carrier protein] => 3-Oxododecanoyl-[acp]. Decanoyl-[acp] + Malonyl-[acyl-carrier protein] <=> 3-Oxododecanoyl-[acp] + CO2 + Acyl-carrier protein (R04963, EC 2.3.1.179). Catalysed by 3-oxoacyl-[acyl-carrier-protein] synthase II: fabB.
18) 3-Oxododecanoyl-[acp] => (3R)-3-Hydroxydodecanoyl-[acyl-carrier protein]. (3R)-3-Hydroxydodecanoyl-[acyl-carrier protein] + NADP+ <=> 3-Oxododecanoyl-[acp] + NADPH + H+ (R04964, EC 1.1.1.100). Catalysed by 3-oxoacyl-[acyl-carrier protein] reductase: fabG.
19) (3R)-3-Hydroxydodecanoyl-[acyl-carrier protein] => trans-Dodec-2-enoyl-[acp]. (3R)-3-Hydroxydodecanoyl-[acyl-carrier protein] <=> trans-Dodec-2-enoyl-[acp] + H2O (R04965, EC 4.2.1.59). Catalysed by UDP-3-O-[3-hydroxymyristoyl] N-acetylglucosamine deacetylase / 3-hydroxyacyl-[acyl-carrier-protein] dehydratase: lpxC.
20) trans-Dodec-2-enoyl-[acp] => Dodecanoyl-[acyl-carrier protein]. Dodecanoyl-[acyl-carrier protein] + NAD+ <=> trans-Dodec-2-enoyl-[acp] + NADH + H+ (R04724, EC 1.3.1.9). Catalysed by enoyl-[acyl-carrier protein] reductase I: fabI. Alternatively: Dodecanoyl-[acyl-carrier protein] + NADP+ <=> trans-Dodec-2-enoyl-[acp] + NADPH + H+ (R04725, EC 1.3.1.10). Catalysed by enoyl-[acyl-carrier protein] reductase I: fabI.
21) Dodecanoyl-[acyl-carrier protein] + Malonyl-[acyl-carrier protein] => 3-Oxotetradecanoyl-[acp]. Dodecanoyl-[acyl-carrier protein] + Malonyl-[acyl-carrier protein] <=> 3-Oxotetradecanoyl-[acp] + CO2 + Acyl-carrier protein (R04726, EC 2.3.1.179). Catalysed by 3-oxoacyl-[acyl-carrier-protein] synthase II: fabB.
22) 3-Oxotetradecanoyl-[acp] => (3R)-3-Hydroxytetradecanoyl-[acyl-carrier protein]. (3R)-3-Hydroxytetradecanoyl-[acyl-carrier protein] + NADP+ <=> 3-Oxotetradecanoyl-[acp] + NADPH + H+ (R04566, EC 1.1.1.100). Catalysed by 3-oxoacyl-[acyl-carrier protein] reductase: fabG.
23) (3R)-3-Hydroxytetradecanoyl-[acyl-carrier protein] => trans-Tetradec-2-enoyl-[acp]. (3R)-3-Hydroxytetradecanoyl-[acyl-carrier protein] <=> trans-Tetradec-2-enoyl-[acp] + H2O (R04568, EC 4.2.1.59). Catalysed by UDP-3-O-[3-hydroxymyristoyl] N-acetylglucosamine deacetylase / 3-hydroxyacyl-[acyl-carrier-protein] dehydratase: lpxC.
24) trans-Tetradec-2-enoyl-[acp] => Tetradecanoyl-[acp]. Tetradecanoyl-[acp] + NAD+ <=> trans-Tetradec-2-enoyl-[acp] + NADH + H+ (R04966, EC 1.3.1.9). Catalysed by enoyl-[acyl-carrier protein] reductase I: fabI. Alternatively: Tetradecanoyl-[acp] + NADP+ <=> trans-Tetradec-2-enoyl-[acp] + NADPH + H+ (R04967, EC 1.3.1.10). Catalysed by enoyl-[acyl-carrier protein] reductase I: fabI.
25) Tetradecanoyl-[acp] + Malonyl-[acyl-carrier protein] => 3-Oxohexadecanoyl-[acp]. Tetradecanoyl-[acp] + Malonyl-[acyl-carrier protein] <=> 3-Oxohexadecanoyl-[acp] + CO2 + Acyl-carrier protein (R04968, EC 2.3.1.179). Catalysed by 3-oxoacyl-[acyl-carrier-protein] synthase II: fabB.
26) 3-Oxohexadecanoyl-[acp] => (3R)-3-Hydroxypalmitoyl-[acyl-carrier protein]. (3R)-3-Hydroxypalmitoyl-[acyl-carrier protein] + NADP+ <=> 3-Oxohexadecanoyl-[acp] + NADPH + H+ (R04543, EC 1.1.1.100). Catalysed by 3-oxoacyl-[acyl-carrier protein] reductase: fabG.
27) (3R)-3-Hydroxypalmitoyl-[acyl-carrier protein] => trans-Hexadec-2-enoyl-[acp]. (3R)-3-Hydroxypalmitoyl-[acyl-carrier protein] <=> trans-Hexadec-2-enoyl-[acp] + H2O (R04544, EC 4.2.1.59). Catalysed by UDP-3-O-[3-hydroxymyristoyl] N-acetylglucosamine deacetylase / 3-hydroxyacyl-[acyl-carrier-protein] dehydratase: lpxC.
28) trans-Hexadec-2-enoyl-[acp] => Hexadecanoyl-[acp]. Hexadecanoyl-[acp] + NAD+ <=> trans-Hexadec-2-enoyl-[acp] + NADH + H+ (R04969, EC 1.3.1.9). Catalysed by enoyl-[acyl-carrier protein] reductase I: fabI. Alternatively: Hexadecanoyl-[acp] + NADP+ <=> trans-Hexadec-2-enoyl-[acp] + NADPH + H+ (R04970, EC 1.3.1.10). Catalysed by enoyl-[acyl-carrier protein] reductase I: fabI.

## Fatty acid biosynthesis, initiation (module M00082, complete in this genome)
1) Acetyl-CoA => Malonyl-CoA. ATP + Acetyl-CoA + HCO3- <=> ADP + Orthophosphate + Malonyl-CoA (R00742, EC 6.4.1.2). Catalysed by acetyl-CoA carboxylase, biotin carboxylase subunit: accC (Minf_0366); acetyl-CoA carboxylase carboxyl transferase subunit alpha: accA (Minf_1665); acetyl-CoA carboxylase carboxyl transferase subunit beta: accD (Minf_1668); acetyl-CoA carboxylase biotin carboxyl carrier protein: accB (Minf_1640).
2) Malonyl-CoA => Malonyl-[acyl-carrier protein]. Malonyl-CoA + Acyl-carrier protein <=> CoA + Malonyl-[acyl-carrier protein] (R01626, EC 2.3.1.39). Catalysed by [acyl-carrier-protein] S-malonyltransferase: fabD (Minf_0433).
3) From the substrate of step 1: Acetyl-CoA => Acetyl-[acyl-carrier protein]. Reaction R01624. No gene is listed for this step.
4) Acetyl-[acyl-carrier protein] + Malonyl-[acyl-carrier protein] => Acetoacetyl-[acp]. Reaction R04355 (fabB), as in step 1 of module M00083.
* Alternative to steps 3-4: Acetyl-CoA + Malonyl-[acyl-carrier protein] => Acetoacetyl-[acp]. Acetyl-CoA + Malonyl-[acyl-carrier protein] <=> Acetoacetyl-[acp] + CoA + CO2 (R10707, EC 2.3.1.180). Catalysed by 3-oxoacyl-[acyl-carrier-protein] synthase III: fabH (Minf_1216).

## Further reactions
* Hexadecanoyl-[acp] => 3-Oxostearoyl-[acp]. Hexadecanoyl-[acp] + Malonyl-[acyl-carrier protein] <=> 3-Oxostearoyl-[acp] + Acyl-carrier protein + CO2 (R07762, EC 2.3.1.179). Catalysed by 3-oxoacyl-[acyl-carrier-protein] synthase II: fabB.
* 3-Oxostearoyl-[acp] => (3R)-3-Hydroxyoctadecanoyl-[acyl-carrier protein]. 3-Oxostearoyl-[acp] + NADPH + H+ <=> (3R)-3-Hydroxyoctadecanoyl-[acyl-carrier protein] + NADP+ (R07763, EC 1.1.1.100). Catalysed by 3-oxoacyl-[acyl-carrier protein] reductase: fabG.
* (2E)-Octadecenoyl-[acp] => Octadecanoyl-[acyl-carrier protein]. (2E)-Octadecenoyl-[acp] + NADH + H+ <=> Octadecanoyl-[acyl-carrier protein] + NAD+ (R07765, EC 1.3.1.9). Catalysed by enoyl-[acyl-carrier protein] reductase I: fabI.

## Modules complete in this genome
* Fatty acid biosynthesis, initiation (M00082)
* Fatty acid biosynthesis, elongation (M00083)
